Exchange and demand reactions in Lactiplantibacillus plantarum
Subsystem of Lactobacillus plantarum strain Nizo3894 (Tjmoutinho/Lactobacillus), a genome-scale metabolic model of Lactiplantibacillus plantarum. It holds 101 reactions.

Boundary reactions, extracellular, both ways: H+; L-methionine R-oxide; Pb; Glycine; L-alanylglycine; ala-L-Thr-L; ala-L-glu-L; Salicin; Cd2+; GLUM; D-Fructose; Glycerol-3-phosphate; H2O; L-Glutamate; Na+; Cu2+; L-Arabinose; D-Mannitol; Cys-Gly; GLCN; NH3; Fe2+; Maltose; Glycerol; Gly-Met; Phosphate; L-Methionine; Choline sulfate; Zn2+; Choline; ala-L-asp-L; Sucrose; Dulcose; Gly-Phe; D-Serine; L-Serine; Xylose; Ferrichrome; D-Methionine; N-Acetyl-D-glucosamine; Butyro-betaine; Gly-Cys; Ursin; XAN; Gly-Gln; Allantoin; Riboflavin; Sorbitol; D-Alanine; Galactose; L-Malate; 2-Oxoglutarate; Cytosine; Mg; D-Mannose; Thiamin; L-Lactate; L-Lysine; BET; Gly-Tyr; fe3; Mn2+; Co2+; ARSENOBETAINE; L-Methionine S-oxide; Hg2+; Ala-Leu; gly-asp-L; D-Glucose; TRHL; D-Ribose; HYXN; crotonobetaine; gly-pro-L; Gly-Leu; BIOT; O2; gly-glu-L; Ala-Gln; Uracil; L-Glutamine; met-L-ala-L; gly-asn-L; K+; Ala-His; CELB; CO2; Nicotinamide ribonucleotide; Folate; Lanosterol; Sulfate; Ca2+; Menaquinone 7; L-Valine; Cl-; PAN; Heme; ocdca; L-Isoleucine; Spermidine.

Boundary reactions, cytosol, both ways: Biomass.